Biosynthesis of cofactors - Butyrivibrio hungatei
KEGG pathway bhu01240
Organism: Butyrivibrio hungatei (Prokaryotes > Bacteria > Clostridia > Butyrivibrio)
The steps and any description are KEGG's general ones. This genome's genes are matched to them by orthology.
Class: Pathway map

[De novo pyrimidine biosynthesis, glutamine (+ PRPP) => UMP (module M00051, complete in this genome)]
1. L-Glutamine => Carbamoyl phosphate. 2 ATP + L-Glutamine + HCO3- + H2O <=> 2 ADP + Orthophosphate + L-Glutamate + Carbamoyl phosphate (R00575, EC 6.3.5.5). Catalysed by carbamoyl-phosphate synthase large subunit: bhn_I1935, bhn_I2406; carbamoyl-phosphate synthase small subunit: bhn_I1936.
2. Carbamoyl phosphate => N-Carbamoyl-L-aspartate. Carbamoyl phosphate + L-Aspartate <=> Orthophosphate + N-Carbamoyl-L-aspartate (R01397, EC 2.1.3.2). Catalysed by aspartate carbamoyltransferase catalytic subunit: bhn_I1626; aspartate carbamoyltransferase regulatory subunit: bhn_I1627.
3. N-Carbamoyl-L-aspartate => (S)-Dihydroorotate. (S)-Dihydroorotate + H2O <=> N-Carbamoyl-L-aspartate (R01993, EC 3.5.2.3). Catalysed by dihydroorotase: bhn_I2612.
4. (S)-Dihydroorotate => Orotate. (S)-Dihydroorotate + NAD+ <=> Orotate + H+ + NADH (R01869, EC 1.3.1.14). Catalysed by dihydroorotate dehydrogenase electron transfer subunit: bhn_I2611; dihydroorotate dehydrogenase (NAD+) catalytic subunit: bhn_I2610.
5. Orotate + 5-Phospho-alpha-D-ribose 1-diphosphate => Orotidine 5'-phosphate. Orotidine 5'-phosphate + Diphosphate <=> Orotate + 5-Phospho-alpha-D-ribose 1-diphosphate (R01870, EC 2.4.2.10). Catalysed by orotate phosphoribosyltransferase: bhn_I0735.
6. Orotidine 5'-phosphate => UMP. Orotidine 5'-phosphate <=> UMP + CO2 (R00965, EC 4.1.1.23). Catalysed by orotidine-5'-phosphate decarboxylase: bhn_I0734.

[Coenzyme A biosynthesis, pantothenate => CoA (module M00120, complete in this genome)]
1. Pantothenate => D-4'-Phosphopantothenate. ATP + Pantothenate <=> ADP + D-4'-Phosphopantothenate (R03018, EC 2.7.1.33). Catalysed by type III pantothenate kinase: bhn_I0216, bhn_I2251.
2. D-4'-Phosphopantothenate => (R)-4'-Phosphopantothenoyl-L-cysteine. CTP + D-4'-Phosphopantothenate + L-Cysteine <=> CMP + Diphosphate + (R)-4'-Phosphopantothenoyl-L-cysteine (R04231, EC 6.3.2.5). Catalysed by phosphopantothenoylcysteine decarboxylase / phosphopantothenate---cysteine ligase: bhn_I2250.
3. (R)-4'-Phosphopantothenoyl-L-cysteine => Pantetheine 4'-phosphate. (R)-4'-Phosphopantothenoyl-L-cysteine <=> Pantetheine 4'-phosphate + CO2 (R03269, EC 4.1.1.36). Catalysed by phosphopantothenoylcysteine decarboxylase / phosphopantothenate---cysteine ligase: bhn_I2250.
4. Pantetheine 4'-phosphate => Dephospho-CoA. ATP + Pantetheine 4'-phosphate <=> Diphosphate + Dephospho-CoA (R03035, EC 2.7.7.3). Catalysed by pantetheine-phosphate adenylyltransferase: bhn_I1367, bhn_I2368.
5. Dephospho-CoA => CoA. ATP + Dephospho-CoA <=> ADP + CoA (R00130, EC 2.7.1.24). Catalysed by dephospho-CoA kinase: bhn_I1523.

[C1-unit interconversion, prokaryotes (module M00140, complete in this genome)]
1. Tetrahydrofolate => 5,10-Methylenetetrahydrofolate. 5,10-Methylenetetrahydrofolate + Glycine + H2O <=> Tetrahydrofolate + L-Serine (R00945, EC 2.1.2.1). Catalysed by glycine hydroxymethyltransferase: bhn_I1641.
2. 5,10-Methylenetetrahydrofolate <=> 5,10-Methenyltetrahydrofolate. 5,10-Methylenetetrahydrofolate + NADP+ <=> 5,10-Methenyltetrahydrofolate + NADPH (R01220, EC 1.5.1.5). Catalysed by methylenetetrahydrofolate dehydrogenase (NADP+) / methenyltetrahydrofolate cyclohydrolase: bhn_I1493.
3. 5,10-Methenyltetrahydrofolate <=> 10-Formyltetrahydrofolate. 5,10-Methenyltetrahydrofolate + H2O <=> 10-Formyltetrahydrofolate + H+ (R01655, EC 3.5.4.9). Catalysed by methylenetetrahydrofolate dehydrogenase (NADP+) / methenyltetrahydrofolate cyclohydrolase: bhn_I1493.
4. 10-Formyltetrahydrofolate => Tetrahydrofolate. Tetrahydrofolate + Formate + ATP <=> ADP + Orthophosphate + 10-Formyltetrahydrofolate (R00943, EC 6.3.4.3). Catalysed by formate--tetrahydrofolate ligase: bhn_I1494.

[Cobalamin biosynthesis, cobyrinate a,c-diamide => cobalamin (module M00122, partly present)]
1. Cob(II)yrinate a,c diamide => Adenosyl cobyrinate a,c diamide. 2 ATP + 2 Cob(II)yrinate a,c diamide + [Reduced NADPH---hemoprotein reductase] <=> 2 Triphosphate + 2 Adenosyl cobyrinate a,c diamide + [Oxidized NADPH---hemoprotein reductase] (R12184, EC 2.5.1.17). Catalysed by cob(I)alamin adenosyltransferase: bhn_I2163.
2. Adenosyl cobyrinate a,c diamide => Adenosyl cobyrinate hexaamide. Adenosyl cobyrinate a,c diamide + 4 L-Glutamine + 4 ATP + 4 H2O <=> Adenosyl cobyrinate hexaamide + 4 L-Glutamate + 4 Orthophosphate + 4 ADP (R05225, EC 6.3.5.10). Catalysed by adenosylcobyric acid synthase: bhn_I1233.
3. Adenosyl cobyrinate hexaamide => Adenosyl cobinamide. ATP + Adenosyl cobyrinate hexaamide + (R)-1-Aminopropan-2-ol <=> ADP + Orthophosphate + Adenosyl cobinamide (R07302, EC 6.3.1.10). Catalysed by adenosylcobinamide-phosphate synthase: bhn_I2351.
4. Adenosyl cobinamide => Adenosyl cobinamide phosphate. Reaction R05221 or R06558. No gene is listed for this step.
- Alternative to steps 3-4: Adenosyl cobyrinate hexaamide => Adenosyl cobinamide phosphate. Adenosyl cobyrinate hexaamide + D-1-Aminopropan-2-ol O-phosphate + ATP <=> Adenosyl cobinamide phosphate + ADP + Orthophosphate (R06529, EC 6.3.1.10). Catalysed by adenosylcobinamide-phosphate synthase: bhn_I2351.
5. Adenosyl cobinamide phosphate => Adenosine-GDP-cobinamide. Reaction R05222. No gene is listed for this step.
6. New starting compound: Dimethylbenzimidazole => N1-(5-Phospho-alpha-D-ribosyl)-5,6-dimethylbenzimidazole. Nicotinate D-ribonucleotide + Dimethylbenzimidazole <=> Nicotinate + N1-(5-Phospho-alpha-D-ribosyl)-5,6-dimethylbenzimidazole + H+ (R04148, EC 2.4.2.21). Catalysed by nicotinate-nucleotide--dimethylbenzimidazole phosphoribosyltransferase: bhn_I2354.
7. N1-(5-Phospho-alpha-D-ribosyl)-5,6-dimethylbenzimidazole => alpha-Ribazole. Reaction R04594. No gene is listed for this step.
8. Adenosine-GDP-cobinamide + alpha-Ribazole => Cobamide coenzyme. Cobamide coenzyme + GMP <=> Adenosine-GDP-cobinamide + alpha-Ribazole (R05223, EC 2.7.8.26). Catalysed by adenosylcobinamide-GDP ribazoletransferase: bhn_I2352.

[Pimeloyl-ACP biosynthesis, BioC-BioH pathway, malonyl-ACP => pimeloyl-ACP (module M00572, partly present)]
1. Malonyl-[acyl-carrier protein] => Malonyl-[acp] methyl ester. Reaction R09543. No gene is listed for this step.
2. Malonyl-[acp] methyl ester => 3-Ketoglutaryl-[acp] methyl ester. Malonyl-[acp] methyl ester + Malonyl-[acyl-carrier protein] <=> 3-Ketoglutaryl-[acp] methyl ester + CO2 + Acyl-carrier protein (R10115, EC 2.3.1.179). Catalysed by 3-oxoacyl-[acyl-carrier-protein] synthase II: bhn_III041.
3. 3-Ketoglutaryl-[acp] methyl ester => 3-Hydroxyglutaryl-[acp] methyl ester. 3-Ketoglutaryl-[acp] methyl ester + NADPH + H+ <=> 3-Hydroxyglutaryl-[acp] methyl ester + NADP+ (R10116, EC 1.1.1.100). Catalysed by 3-oxoacyl-[acyl-carrier protein] reductase: bhn_I0336, bhn_I0460, bhn_I2240, bhn_III040.
4. 3-Hydroxyglutaryl-[acp] methyl ester => Enoylglutaryl-[acp] methyl ester. 3-Hydroxyglutaryl-[acp] methyl ester <=> Enoylglutaryl-[acp] methyl ester + H2O (R10117, EC 4.2.1.59). Catalysed by 3-hydroxyacyl-[acyl-carrier-protein] dehydratase: bhn_III043.
5. Enoylglutaryl-[acp] methyl ester => Glutaryl-[acp] methyl ester. Reaction R10118. No gene is listed for this step.
6. Glutaryl-[acp] methyl ester => 3-Ketopimeloyl-[acp] methyl ester. Glutaryl-[acp] methyl ester + Malonyl-[acyl-carrier protein] <=> 3-Ketopimeloyl-[acp] methyl ester + CO2 + Acyl-carrier protein (R10119, EC 2.3.1.179). Catalysed by 3-oxoacyl-[acyl-carrier-protein] synthase II: bhn_III041.
7. 3-Ketopimeloyl-[acp] methyl ester => 3-Hydroxypimeloyl-[acp] methyl ester. 3-Ketopimeloyl-[acp] methyl ester + NADPH + H+ <=> 3-Hydroxypimeloyl-[acp] methyl ester + NADP+ (R10120, EC 1.1.1.100). Catalysed by 3-oxoacyl-[acyl-carrier protein] reductase: bhn_I0336, bhn_I0460, bhn_I2240, bhn_III040.
8. 3-Hydroxypimeloyl-[acp] methyl ester => Enoylpimeloyl-[acp] methyl ester. 3-Hydroxypimeloyl-[acp] methyl ester <=> Enoylpimeloyl-[acp] methyl ester + H2O (R10121, EC 4.2.1.59). Catalysed by 3-hydroxyacyl-[acyl-carrier-protein] dehydratase: bhn_III043.
9. Enoylpimeloyl-[acp] methyl ester => Pimeloyl-[acyl-carrier protein] methyl ester. Reaction R10122. No gene is listed for this step.
10. Pimeloyl-[acyl-carrier protein] methyl ester => Pimeloyl-[acyl-carrier protein]. Reaction R09725. No gene is listed for this step.

[Adenine ribonucleotide biosynthesis, IMP => ADP,ATP (module M00049, partly present)]
1. IMP => N6-(1,2-Dicarboxyethyl)-AMP. GTP + IMP + L-Aspartate <=> GDP + Orthophosphate + N6-(1,2-Dicarboxyethyl)-AMP (R01135, EC 6.3.4.4). Catalysed by adenylosuccinate synthase: bhn_I1949.
2. N6-(1,2-Dicarboxyethyl)-AMP => AMP. N6-(1,2-Dicarboxyethyl)-AMP <=> Fumarate + AMP (R01083, EC 4.3.2.2). Catalysed by adenylosuccinate lyase: bhn_I2085.
3. AMP => ADP. ATP + AMP <=> 2 ADP (R00127, EC 2.7.4.3). Catalysed by adenylate kinase: bhn_I2053.
4. ADP => ATP. Reaction R00331. No gene is listed for this step.

[Pyrimidine ribonucleotide biosynthesis, UMP => UDP/UTP,CDP/CTP (module M00052, partly present)]
1. UMP <=> UDP. ATP + UMP <=> ADP + UDP (R00158, EC 2.7.4.22). Catalysed by uridylate kinase: bhn_I0845.
2. UDP <=> UTP. Reaction R00156. No gene is listed for this step.
3. UTP => CTP. ATP + UTP + Ammonia <=> ADP + Orthophosphate + CTP (R00571, EC 6.3.4.2). Catalysed by CTP synthase: bhn_I0109. Alternatively: ATP + UTP + L-Glutamine + H2O <=> ADP + Orthophosphate + CTP + L-Glutamate (R00573, EC 6.3.4.2). Catalysed by CTP synthase: bhn_I0109.
4. CTP <=> CDP. Reaction R00570. No gene is listed for this step.

[Thiamine biosynthesis, archaea, AIR (+ NAD+) => TMP/TPP (module M00896, partly present)]
1. Glycine + NAD+ => ADP-5-ethyl-4-methylthiazole-2-carboxylate. Reaction R12026. No gene is listed for this step.
2. ADP-5-ethyl-4-methylthiazole-2-carboxylate => 2-(2-Carboxy-4-methylthiazol-5-yl)ethyl phosphate. Reaction R10711. No gene is listed for this step.
3. New starting compound: Aminoimidazole ribotide => 4-Amino-2-methyl-5-(phosphooxymethyl)pyrimidine. Aminoimidazole ribotide + S-Adenosyl-L-methionine <=> 4-Amino-2-methyl-5-(phosphooxymethyl)pyrimidine + 5'-Deoxyadenosine + L-Methionine + Formate + CO (R03472, EC 4.1.99.17). Catalysed by phosphomethylpyrimidine synthase: bhn_I2113.
4. 4-Amino-2-methyl-5-(phosphooxymethyl)pyrimidine => 4-Amino-5-hydroxymethyl-2-methylpyrimidine diphosphate. ATP + 4-Amino-2-methyl-5-(phosphooxymethyl)pyrimidine <=> ADP + 4-Amino-5-hydroxymethyl-2-methylpyrimidine diphosphate (R04509, EC 2.7.4.7). Catalysed by hydroxymethylpyrimidine/phosphomethylpyrimidine kinase: bhn_I2114.
5. 4-Amino-5-hydroxymethyl-2-methylpyrimidine diphosphate + 2-(2-Carboxy-4-methylthiazol-5-yl)ethyl phosphate => Thiamin monophosphate. 4-Amino-5-hydroxymethyl-2-methylpyrimidine diphosphate + 2-(2-Carboxy-4-methylthiazol-5-yl)ethyl phosphate <=> Thiamin monophosphate + Diphosphate + CO2 (R10712, EC 2.5.1.3). Catalysed by thiamine-phosphate pyrophosphorylase: bhn_I2115.
6. Thiamin monophosphate => Thiamin diphosphate. Reaction R00617. No gene is listed for this step.

[Further reactions]
- Cobalt-precorrin 5B => Cobalt-precorrin 6. Cobalt-precorrin 5B + S-Adenosyl-L-methionine <=> Cobalt-precorrin 6 + S-Adenosyl-L-homocysteine (R07773, EC 2.1.1.195). Catalysed by cobalt-precorrin-5B (C1)-methyltransferase: bhn_I1176.
- L-Glutamate => L-Glutamyl-tRNA(Glu). tRNA(Glu) + L-Glutamate + ATP <=> L-Glutamyl-tRNA(Glu) + Diphosphate + AMP (R05578, EC 6.1.1.17). Catalysed by glutamyl-tRNA synthetase: bhn_I1312.
- Riboflavin => FMN. ATP + Riboflavin <=> ADP + FMN (R00549, EC 2.7.1.26). Catalysed by riboflavin kinase / FMN adenylyltransferase: bhn_I0878.
- FMN => FAD. ATP + FMN <=> Diphosphate + FAD (R00161, EC 2.7.7.2). Catalysed by riboflavin kinase / FMN adenylyltransferase: bhn_I0878.
- Adenylyl-[sulfur-carrier protein] => Thiocarboxy-[sulfur-carrier protein]. [Enzyme]-S-sulfanylcysteine + Adenylyl-[sulfur-carrier protein] + Reduced acceptor <=> AMP + Thiocarboxy-[sulfur-carrier protein] + [Enzyme]-cysteine + Acceptor (R07461, EC 2.8.1.4). Catalysed by tRNA uracil 4-sulfurtransferase: bhn_I2483.
- Nicotinate D-ribonucleotide => Deamino-NAD+. ATP + Nicotinate D-ribonucleotide <=> Diphosphate + Deamino-NAD+ (R03005, EC 2.7.7.18). Catalysed by nicotinate-nucleotide adenylyltransferase: bhn_I1345.
- Deamino-NAD+ => NAD+. ATP + Deamino-NAD+ + Ammonia <=> AMP + Diphosphate + NAD+ (R00189, EC 6.3.1.5). Catalysed by NAD+ synthase: bhn_I2366.
- Dihydropteroate => Dihydrofolate. ATP + Dihydropteroate + L-Glutamate <=> ADP + Orthophosphate + Dihydrofolate (R02237, EC 6.3.2.12, 6.3.2.17). Catalysed by dihydrofolate synthase / folylpolyglutamate synthase: bhn_I0687.
- Dihydrofolate <=> Tetrahydrofolate. Tetrahydrofolate + NAD+ <=> Dihydrofolate + NADH + H+ (R00936, EC 1.5.1.3). Catalysed by dihydrofolate reductase: bhn_I2130.
- Dihydrofolate <=> Tetrahydrofolate. Tetrahydrofolate + NADP+ <=> Dihydrofolate + NADPH + H+ (R00939, EC 1.5.1.3). Catalysed by dihydrofolate reductase: bhn_I2130.
- UDP-glucose => UDP-glucuronate. UDP-glucose + H2O + 2 NAD+ <=> UDP-glucuronate + 2 NADH + 2 H+ (R00286, EC 1.1.1.22). Catalysed by UDPglucose 6-dehydrogenase: bhn_I0470, bhn_I1055.
- 2-Oxo-3-hydroxy-4-phosphobutanoate <=> O-Phospho-4-hydroxy-L-threonine. O-Phospho-4-hydroxy-L-threonine + 2-Oxoglutarate <=> 2-Oxo-3-hydroxy-4-phosphobutanoate + L-Glutamate (R05085, EC 2.6.1.52). Catalysed by phosphoserine aminotransferase: bhn_I1461.
- 2-Dehydropantoate => (R)-Pantoate. (R)-Pantoate + NADP+ <=> 2-Dehydropantoate + NADPH + H+ (R02472, EC 1.1.1.169). Catalysed by 2-dehydropantoate 2-reductase: bhn_I0245.
- Thiamine => Thiamin diphosphate. ATP + Thiamine <=> AMP + Thiamin diphosphate (R00619, EC 2.7.6.2). Catalysed by thiamine pyrophosphokinase: bhn_I1506.
- L-Valine <=> 3-Methyl-2-oxobutanoic acid. L-Valine + 2-Oxoglutarate <=> 3-Methyl-2-oxobutanoic acid + L-Glutamate (R01214, EC 2.6.1.42). Catalysed by branched-chain amino acid aminotransferase: bhn_I1551.
- 3-Aminopropanal => beta-Alanine. 3-Aminopropanal + NAD+ + H2O <=> beta-Alanine + NADH + H+ (R00904, EC 1.2.1.3). Catalysed by aldehyde dehydrogenase (NAD+): bhn_I0665.
- 2,3-Dimethyl-5-phytylquinol <=> gamma-Tocopherol (R07502, EC 5.5.1.24). Catalysed by tocopherol cyclase: bhn_I1975.
- 2-Methyl-6-phytylquinol <=> delta-Tocopherol (R07503, EC 5.5.1.24). Catalysed by tocopherol cyclase: bhn_I1975.
- 4-Methyl-5-(2-phosphooxyethyl)thiazole + 4-Amino-5-hydroxymethyl-2-methylpyrimidine diphosphate => Thiamin monophosphate. 4-Amino-5-hydroxymethyl-2-methylpyrimidine diphosphate + 4-Methyl-5-(2-phosphooxyethyl)thiazole <=> Diphosphate + Thiamin monophosphate (R03223, EC 2.5.1.3). Catalysed by thiamine-phosphate pyrophosphorylase: bhn_I2115.
- NAD+ => NADP+. ATP + NAD+ <=> ADP + NADP+ (R00104, EC 2.7.1.23). Catalysed by NAD+ kinase: bhn_I0895.
- 6-Hydroxymethyl-7,8-dihydropterin diphosphate => N-[(7,8-Dihydropterin-6-yl)methyl]-4-(beta-D-ribofuranosyl)aniline 5'-phosphate. 6-Hydroxymethyl-7,8-dihydropterin diphosphate + 4-(beta-D-Ribofuranosyl)aniline 5'-phosphate <=> N-[(7,8-Dihydropterin-6-yl)methyl]-4-(beta-D-ribofuranosyl)aniline 5'-phosphate + Diphosphate (R10339, EC 2.5.1.105). Catalysed by 7,8-dihydropterin-6-yl-methyl-4-(beta-D-ribofuranosyl)aminobenzene 5'-phosphate synthase: bhn_I0566.
- Dihydrofolate <=> Folate. Dihydrofolate + NAD+ <=> Folate + NADH + H+ (R02235, EC 1.5.1.3). Catalysed by dihydrofolate reductase: bhn_I2130.
- Folate => Tetrahydrofolate. Tetrahydrofolate + 2 NAD+ <=> Folate + 2 NADH + 2 H+ (R00937, EC 1.5.1.3). Catalysed by dihydrofolate reductase: bhn_I2130.
- Tetrahydrofolate <=> THF-L-glutamate. ATP + Tetrahydrofolate + L-Glutamate <=> ADP + Orthophosphate + THF-L-glutamate (R00942, EC 6.3.2.17). Catalysed by dihydrofolate synthase / folylpolyglutamate synthase: bhn_I0687.
- Folate => Tetrahydrofolate. Tetrahydrofolate + 2 NADP+ <=> Folate + 2 NADPH + 2 H+ (R00940, EC 1.5.1.3). Catalysed by dihydrofolate reductase: bhn_I2130.
- Dihydrofolate <=> Folate. Dihydrofolate + NADP+ <=> Folate + NADPH + H+ (R02236, EC 1.5.1.3). Catalysed by dihydrofolate reductase: bhn_I2130.
- UDP-glucuronate <=> UDP-D-galacturonate (R01385, EC 5.1.3.6). Catalysed by UDP-glucuronate 4-epimerase: bhn_I0498.
- 4-Amino-5-hydroxymethyl-2-methylpyrimidine => 4-Amino-2-methyl-5-(phosphooxymethyl)pyrimidine. ATP + 4-Amino-5-hydroxymethyl-2-methylpyrimidine <=> ADP + 4-Amino-2-methyl-5-(phosphooxymethyl)pyrimidine (R03471, EC 2.7.1.49). Catalysed by hydroxymethylpyrimidine/phosphomethylpyrimidine kinase: bhn_I2114.
- 5-(2-Hydroxyethyl)-4-methylthiazole => 4-Methyl-5-(2-phosphooxyethyl)thiazole. ATP + 5-(2-Hydroxyethyl)-4-methylthiazole <=> ADP + 4-Methyl-5-(2-phosphooxyethyl)thiazole (R04448, EC 2.7.1.50). Catalysed by hydroxyethylthiazole kinase: bhn_I2116.
- Pyridoxal <=> Pyridoxal phosphate. ATP + Pyridoxal <=> ADP + Pyridoxal phosphate (R00174, EC 2.7.1.35). Catalysed by pyridoxine kinase: bhn_I0339.
- L-Methionine => S-Adenosyl-L-methionine. Orthophosphate + Diphosphate + S-Adenosyl-L-methionine <=> ATP + L-Methionine + H2O (R00177, EC 2.5.1.6). Catalysed by S-adenosylmethionine synthetase: bhn_I0208.
- Nicotinamide => Nicotinate. Nicotinamide + H2O <=> Nicotinate + Ammonia (R01268, EC 3.5.1.19). Catalysed by nicotinamidase/pyrazinamidase: bhn_I2369.
- Nicotinate => Nicotinate D-ribonucleotide. Nicotinate D-ribonucleotide + Diphosphate + ADP + Orthophosphate <=> Nicotinate + 5-Phospho-alpha-D-ribose 1-diphosphate + ATP + H2O + H+ (R01724, EC 6.3.4.21). Catalysed by nicotinate phosphoribosyltransferase: bhn_I2367.
- Cob(I)alamin => Cobamide coenzyme. ATP + Cob(I)alamin <=> Triphosphate + Cobamide coenzyme (R01492, EC 2.5.1.17). Catalysed by cob(I)alamin adenosyltransferase: bhn_I2163.
- Pyridoxine <=> Pyridoxine phosphate. ATP + Pyridoxine <=> ADP + Pyridoxine phosphate (R01909, EC 2.7.1.35). Catalysed by pyridoxine kinase: bhn_I0339.
- L-Cysteine => [Enzyme]-S-sulfanylcysteine. [Enzyme]-cysteine + L-Cysteine <=> [Enzyme]-S-sulfanylcysteine + L-Alanine (R07460, EC 2.8.1.7). Catalysed by cysteine desulfurase: bhn_I2484.
- 7,8-Dihydrobiopterin => Tetrahydrobiopterin. Tetrahydrobiopterin + NADP+ <=> 7,8-Dihydrobiopterin + NADPH + H+ (R11765, EC 1.5.1.3). Catalysed by dihydrofolate reductase: bhn_I2130.
- THF-polyglutamate <=> THF-polyglutamate. ATP + THF-polyglutamate(n) + L-Glutamate <=> ADP + Orthophosphate + THF-polyglutamate(n+1) (R04241, EC 6.3.2.17). Catalysed by dihydrofolate synthase / folylpolyglutamate synthase: bhn_I0687.

[Modules complete in this genome]
- De novo pyrimidine biosynthesis, glutamine (+ PRPP) => UMP (M00051)
- C1-unit interconversion, prokaryotes (M00140)
- Coenzyme A biosynthesis, pantothenate => CoA (M00120)
